Alternate Carbon and Nitrogen source, D Amino acids Metabolism in an organism or community that the file does not name
Subsystem of universe_bacteria (cdanielmachado/carveme), a genome-scale metabolic model of an organism or community that the file does not name. It holds 12 reactions.
The model file names no subsystems; reactions are grouped by the subsystem or pathway that their identifiers have in BiGG, VMH, KEGG or MetaCyc, so a group may be only a fragment of its pathway.

1. D Amino acid dehydrogenase  tyr D (DAAD11)
   FAD + H2O + D Tyrosine + 2 H+ -> 3-(4-Hydroxyphenyl)pyruvate + FADH2 + Ammonium  (cytosol)

2. D Amino acid dehydrogenase  val D (DAAD12)
   FAD + H2O + D Valine + 2 H+ -> 3-Methyl-2-oxobutanoate + FADH2 + Ammonium  (cytosol)

3. D Amino acid dehydrogenase  arg D (DAAD2)
   D-Arginine + FAD + H2O -> 2-Oxoarginine + FADH2 + Ammonium  (cytosol)

4. D Amino acid dehydrogenase  leu D (DAAD3)
   FAD + H2O + D Leucine + 2 H+ -> 4-Methyl-2-oxopentanoate + FADH2 + Ammonium  (cytosol)

5. D Amino acid dehydrogenase  orn D (DAAD5)
   FAD + H2O + D-Ornithine -> 5-Amino-2-oxopentanoate + FADH2 + Ammonium  (cytosol)

6. D Amino acid dehydrogenase  pro D (DAAD7)
   FAD + D-Proline -> 1-Pyrroline-2-carboxylate + FADH2  (cytosol)

7. Delta1 piperideine 2 carboxylate reductase (1P2CBXLR)
   1-Pyrroline-2-carboxylate + 2 H+ + NADPH -> NADP+ + L-Proline  (cytosol)

8. D Amino acid dehydrogenase  ser D (DAAD8)
   FAD + H2O + D-Serine -> FADH2 + Hydroxypyruvate + Ammonium  (cytosol)

9. Asparagine racemase (DLASNR)
   L-Asparagine <-> D Asparagine  (cytosol)

10. Cysteine racemase (DLCYSR)
   L-Cysteine <-> D-Cysteine  (cytosol)

11. Methionine racemase (DLMETR)
   L-Methionine <-> D-Methionine  (cytosol)

12. D Amino acid dehydrogenase  D met (DAAD4)
   FAD + H2O + D-Methionine -> 2-keto-4-methylthiobutyrate + FADH2 + Ammonium  (cytosol)